A KEGG organism pathway
Organism: Enterobacter sp. JBIWA008 (Prokaryotes > Bacteria > Enterobacteria > Enterobacter)
Genes are placed on KEGG's reference pathway by orthology. The organism may not use every step.
Only part of this genome's gene assignments is listed here. (part 2 of 6)

Reaction sequence 14 (genes listed for only part of it)
4. 1-(2-Carboxyphenylamino)-1-deoxy-D-ribulose 5-phosphate <=> Indoleglycerol phosphate. Reaction R03508.
5. Indoleglycerol phosphate <=> L-Tryptophan. L-Serine + Indoleglycerol phosphate <=> L-Tryptophan + D-Glyceraldehyde 3-phosphate + H2O (R02722, EC 4.2.1.20). Catalysed by tryptophan synthase alpha chain: trpA (KGP24_13125).

Reaction sequence 15
1. Sulfate <=> Adenylyl sulfate. ATP + Sulfate <=> Diphosphate + Adenylyl sulfate (R00529, EC 2.7.7.4). Catalysed by sulfate adenylyltransferase subunit 1: cysN (KGP24_18410); sulfate adenylyltransferase subunit 2: cysD (KGP24_18415).
2. Adenylyl sulfate <=> 3'-Phosphoadenylyl sulfate. ATP + Adenylyl sulfate <=> ADP + 3'-Phosphoadenylyl sulfate (R00509, EC 2.7.1.25). Catalysed by adenylylsulfate kinase: cysC (KGP24_18405).
3. 3'-Phosphoadenylyl sulfate <=> Sulfite. Thioredoxin + 3'-Phosphoadenylyl sulfate <=> Thioredoxin disulfide + Sulfite + Adenosine 3',5'-bisphosphate (R02021, EC 1.8.4.8). Catalysed by phosphoadenosine phosphosulfate reductase: cysH (KGP24_18430).
4. Sulfite <=> Hydrogen sulfide. Hydrogen sulfide + 3 NADP+ + 3 H2O <=> Sulfite + 3 NADPH + 3 H+ (R00858, EC 1.8.1.2). Catalysed by sulfite reductase (NADPH) flavoprotein alpha-component: cysJ (KGP24_18440); sulfite reductase (NADPH) hemoprotein beta-component: cysI (KGP24_18435).

Reaction sequence 16 (genes listed for only part of it)
1. D-Glucose 1-phosphate <=> ADP-glucose. ATP + D-Glucose 1-phosphate <=> Diphosphate + ADP-glucose (R00948, EC 2.7.7.27). Catalysed by glucose-1-phosphate adenylyltransferase: glgC (KGP24_21750).
2. ADP-glucose <=> Amylose. ADP-glucose + Amylose <=> ADP + Amylose (R02421, EC 2.4.1.21). Catalysed by starch synthase: glgA (KGP24_21745).
3. Amylose <=> Starch. Reaction R02110.
4. Starch <=> Maltodextrin. Reaction R11261.
5. Maltodextrin <=> 1-alpha-D-[(1->4)-alpha-D-Glucosyl](n-1)-alpha-D-glucopyranoside (R01824, EC 5.4.99.15). Catalysed by (1->4)-alpha-D-glucan 1-alpha-D-glucosylmutase: treY (KGP24_12060).
6. 1-alpha-D-[(1->4)-alpha-D-Glucosyl](n-1)-alpha-D-glucopyranoside <=> alpha,alpha-Trehalose. 1-alpha-D-[(1->4)-alpha-D-Glucosyl](n-1)-alpha-D-glucopyranoside + H2O <=> alpha,alpha-Trehalose + Maltodextrin (R11256, EC 3.2.1.141). Catalysed by maltooligosyltrehalose trehalohydrolase: treZ (KGP24_12065).

Reaction sequence 17
1. Pyruvate + Thiamin diphosphate => 2-(alpha-Hydroxyethyl)thiamine diphosphate. Pyruvate + Thiamin diphosphate <=> 2-(alpha-Hydroxyethyl)thiamine diphosphate + CO2 (R00014, EC 1.2.4.1, 2.2.1.6). Catalysed by pyruvate dehydrogenase E1 component: aceE (KGP24_03935); acetolactate synthase I/II/III large subunit: ilvB (KGP24_00160), ilvI (KGP24_03750); acetolactate synthase I/III small subunit: ilvN (KGP24_00165), ilvN (KGP24_03755); acetolactate synthase II small subunit: ilvM (KGP24_22450).
2. 2-(alpha-Hydroxyethyl)thiamine diphosphate + Enzyme N6-(lipoyl)lysine <=> [Dihydrolipoyllysine-residue acetyltransferase] S-acetyldihydrolipoyllysine + Thiamin diphosphate (R03270, EC 1.2.4.1). Catalysed by pyruvate dehydrogenase E1 component: aceE.
3. [Dihydrolipoyllysine-residue acetyltransferase] S-acetyldihydrolipoyllysine => Acetyl-CoA + Enzyme N6-(dihydrolipoyl)lysine. Acetyl-CoA + Enzyme N6-(dihydrolipoyl)lysine <=> CoA + [Dihydrolipoyllysine-residue acetyltransferase] S-acetyldihydrolipoyllysine (R02569, EC 2.3.1.12). Catalysed by pyruvate dehydrogenase E2 component (dihydrolipoyllysine-residue acetyltransferase): aceF (KGP24_03940).
Alternative to steps 1-3: Pyruvate <=> Acetyl-CoA. Pyruvate + CoA + NAD+ <=> Acetyl-CoA + CO2 + NADH + H+ (R00209, EC 1.2.1.104). Catalysed by pyruvate dehydrogenase E1 component: aceE; dihydrolipoyl dehydrogenase: lpdA; pyruvate dehydrogenase E2 component (dihydrolipoyllysine-residue acetyltransferase): aceF. Alternatively: 2 Reduced ferredoxin + Acetyl-CoA + CO2 + 2 H+ <=> 2 Oxidized ferredoxin + Pyruvate + CoA (R01196, EC 1.2.7.1). Catalysed by pyruvate-ferredoxin/flavodoxin oxidoreductase: nifJ (KGP24_12670). Alternatively: Pyruvate + CoA + Oxidized flavodoxin <=> Acetyl-CoA + CO2 + Reduced flavodoxin (R10866, EC 1.2.8.1). Catalysed by pyruvate-ferredoxin/flavodoxin oxidoreductase: nifJ.
4. Enzyme N6-(dihydrolipoyl)lysine <=> Enzyme N6-(lipoyl)lysine. Reaction R07618 (lpdA), as in step 3 of reaction sequence 11.

Reaction sequence 18 (genes listed for only part of it)
1. L-Arginine <=> N2-Succinyl-L-arginine. Succinyl-CoA + L-Arginine <=> CoA + N2-Succinyl-L-arginine (R00832, EC 2.3.1.109). Catalysed by arginine N-succinyltransferase: astA (KGP24_09985).
2. N2-Succinyl-L-arginine <=> N2-Succinyl-L-ornithine. N2-Succinyl-L-arginine + 2 H2O <=> N2-Succinyl-L-ornithine + CO2 + 2 Ammonia (R04189, EC 3.5.3.23). Catalysed by succinylarginine dihydrolase: astB (KGP24_09995).
3. N2-Succinyl-L-ornithine <=> N-Succinyl-L-glutamate 5-semialdehyde. Reaction R04217.
4. N-Succinyl-L-glutamate 5-semialdehyde <=> N-Succinyl-L-glutamate. N-Succinyl-L-glutamate 5-semialdehyde + NAD+ + H2O <=> N-Succinyl-L-glutamate + NADH + H+ (R05049, EC 1.2.1.71). Catalysed by succinylglutamic semialdehyde dehydrogenase: astD (KGP24_09990).
5. N-Succinyl-L-glutamate <=> L-Glutamate. N-Succinyl-L-glutamate + H2O <=> L-Glutamate + Succinate (R00411, EC 3.5.1.96). Catalysed by succinylglutamate desuccinylase: astE (KGP24_10000).

Reaction sequence 19 (genes listed for only part of it)
1. UDP <=> dUDP. dUDP + Thioredoxin disulfide + H2O <=> Thioredoxin + UDP (R02018, EC 1.17.4.1). Catalysed by ribonucleoside-diphosphate reductase alpha chain: nrdA (KGP24_15840), nrdE (KGP24_18005).
2. dUDP <=> dUTP. ATP + dUDP <=> ADP + dUTP (R02331, EC 2.7.4.6). Catalysed by nucleoside-diphosphate kinase: ndk.
3. dUTP <=> dUMP. dUTP + H2O <=> dUMP + Diphosphate (R02100, EC 3.6.1.23). Catalysed by dUTP diphosphatase: dut (KGP24_00780).
4. dUMP <=> dTMP. Reaction R02101 or R06613.
5. dTMP <=> dTDP. Reaction R02094.
6. dTDP <=> dTTP. ATP + dTDP <=> ADP + dTTP (R02093, EC 2.7.4.6). Catalysed by nucleoside-diphosphate kinase: ndk.

Reaction sequence 20 (genes listed for only part of it)
1. D-Fructose 6-phosphate <=> D-Glucosamine 6-phosphate. L-Glutamine + D-Fructose 6-phosphate <=> L-Glutamate + D-Glucosamine 6-phosphate (R00768, EC 2.6.1.16). Catalysed by glutamine---fructose-6-phosphate transaminase (isomerizing): glmS (KGP24_23145).
2. D-Glucosamine 6-phosphate <=> alpha-D-Glucosamine 1-phosphate. Reaction R02060.
3. alpha-D-Glucosamine 1-phosphate <=> N-Acetyl-alpha-D-glucosamine 1-phosphate. Acetyl-CoA + alpha-D-Glucosamine 1-phosphate <=> CoA + N-Acetyl-alpha-D-glucosamine 1-phosphate (R05332, EC 2.3.1.157). Catalysed by bifunctional UDP-N-acetylglucosamine pyrophosphorylase / glucosamine-1-phosphate N-acetyltransferase: glmU (KGP24_23140).
4. N-Acetyl-alpha-D-glucosamine 1-phosphate <=> UDP-N-acetyl-alpha-D-glucosamine. UTP + N-Acetyl-alpha-D-glucosamine 1-phosphate <=> Diphosphate + UDP-N-acetyl-alpha-D-glucosamine (R00416, EC 2.7.7.23). Catalysed by bifunctional UDP-N-acetylglucosamine pyrophosphorylase / glucosamine-1-phosphate N-acetyltransferase: glmU.
5. UDP-N-acetyl-alpha-D-glucosamine <=> UDP-N-acetyl-3-(1-carboxyvinyl)-D-glucosamine. Phosphoenolpyruvate + UDP-N-acetyl-alpha-D-glucosamine <=> UDP-N-acetyl-3-(1-carboxyvinyl)-D-glucosamine + Orthophosphate (R00660, EC 2.5.1.7). Catalysed by UDP-N-acetylglucosamine 1-carboxyvinyltransferase: murA (KGP24_20685).
6. UDP-N-acetyl-3-(1-carboxyvinyl)-D-glucosamine <=> UDP-N-acetylmuramate. Reaction R03191 or R03192.

Reaction sequence 21 (genes listed for only part of it)
1. GTP <=> Formamidopyrimidine nucleoside triphosphate. Reaction R00428.
2. Formamidopyrimidine nucleoside triphosphate <=> 2,5-Diaminopyrimidine nucleoside triphosphate. Reaction R05046.
3. 2,5-Diaminopyrimidine nucleoside triphosphate <=> 2,5-Diamino-6-(5'-triphosphoryl-3',4'-trihydroxy-2'-oxopentyl)-amino-4-oxopyrimidine. Reaction R05048.
4. 2,5-Diamino-6-(5'-triphosphoryl-3',4'-trihydroxy-2'-oxopentyl)-amino-4-oxopyrimidine <=> 7,8-Dihydroneopterin 3'-triphosphate. Reaction R04639.
5. 7,8-Dihydroneopterin 3'-triphosphate <=> 6-Carboxy-5,6,7,8-tetrahydropterin. 7,8-Dihydroneopterin 3'-triphosphate + H2O <=> 6-Carboxy-5,6,7,8-tetrahydropterin + Acetaldehyde + Triphosphate (R09959, EC 4.1.2.50). Catalysed by 6-pyruvoyltetrahydropterin/6-carboxytetrahydropterin synthase: queD (KGP24_18445).
6. 6-Carboxy-5,6,7,8-tetrahydropterin <=> 7-Carboxy-7-carbaguanine. 6-Carboxy-5,6,7,8-tetrahydropterin <=> 7-Carboxy-7-carbaguanine + Ammonia (R10002, EC 4.3.99.3). Catalysed by 7-carboxy-7-deazaguanine synthase: queE (KGP24_18465).
7. 7-Carboxy-7-carbaguanine <=> 7-Cyano-7-carbaguanine. 2 ATP + Ammonia + 7-Carboxy-7-carbaguanine <=> 2 AMP + 2 Diphosphate + 7-Cyano-7-carbaguanine (R09978, EC 6.3.4.20). Catalysed by 7-cyano-7-deazaguanine synthase: queC (KGP24_05350).
8. 7-Cyano-7-carbaguanine <=> 7-Aminomethyl-7-carbaguanine. 7-Aminomethyl-7-carbaguanine + 2 NADP+ <=> 7-Cyano-7-carbaguanine + 2 NADPH + 2 H+ (R07605, EC 1.7.1.13). Catalysed by 7-cyano-7-deazaguanine reductase: queF (KGP24_18560).

Reaction sequence 22
1. Chorismate <=> Prephenate (R01715, EC 5.4.99.5). Catalysed by chorismate mutase / prephenate dehydratase: pheA (KGP24_17205); chorismate mutase / prephenate dehydrogenase: tyrA (KGP24_17215).
2. Prephenate <=> Phenylpyruvate. Prephenate <=> Phenylpyruvate + H2O + CO2 (R01373, EC 4.2.1.51). Catalysed by chorismate mutase / prephenate dehydratase: pheA.
3. Phenylpyruvate <=> L-Phenylalanine. L-Phenylalanine + 2-Oxoglutarate <=> Phenylpyruvate + L-Glutamate (R00694, EC 2.6.1.1, 2.6.1.57, 2.6.1.9). Catalysed by aspartate aminotransferase: aspC (KGP24_07935); histidinol-phosphate aminotransferase: hisC; aromatic-amino-acid transaminase: tyrB (KGP24_01770).

Reaction sequence 23
1. Chorismate <=> Prephenate. Reaction R01715 (pheA, tyrA), as in step 1 of reaction sequence 22.
2. Prephenate <=> 3-(4-Hydroxyphenyl)pyruvate. Prephenate + NAD+ <=> 3-(4-Hydroxyphenyl)pyruvate + CO2 + NADH + H+ (R01728, EC 1.3.1.12). Catalysed by chorismate mutase / prephenate dehydrogenase: tyrA.
3. 3-(4-Hydroxyphenyl)pyruvate <=> L-Tyrosine. L-Tyrosine + 2-Oxoglutarate <=> 3-(4-Hydroxyphenyl)pyruvate + L-Glutamate (R00734, EC 2.6.1.1, 2.6.1.57, 2.6.1.9). Catalysed by aspartate aminotransferase: aspC; histidinol-phosphate aminotransferase: hisC; aromatic-amino-acid transaminase: tyrB.

Reaction sequence 24 (genes listed for only part of it)
1. beta-D-Glucose 6-phosphate <=> D-Glucono-1,5-lactone 6-phosphate. beta-D-Glucose 6-phosphate + NADP+ <=> D-Glucono-1,5-lactone 6-phosphate + NADPH + H+ (R02736, EC 1.1.1.363, 1.1.1.49). Catalysed by glucose-6-phosphate 1-dehydrogenase: zwf (KGP24_14000).
2. D-Glucono-1,5-lactone 6-phosphate <=> 6-Phospho-D-gluconate. Reaction R02035.
3. 6-Phospho-D-gluconate <=> 2-Dehydro-3-deoxy-6-phospho-D-gluconate. 6-Phospho-D-gluconate <=> 2-Dehydro-3-deoxy-6-phospho-D-gluconate + H2O (R02036, EC 4.2.1.12). Catalysed by phosphogluconate dehydratase: edd (KGP24_13995).
4. 2-Dehydro-3-deoxy-6-phospho-D-gluconate <=> D-Glyceraldehyde 3-phosphate + Pyruvate (R05605, EC 4.1.2.14). Catalysed by 2-dehydro-3-deoxyphosphogluconate aldolase / (4S)-4-hydroxy-2-oxoglutarate aldolase: kdgA (KGP24_13990).

Reaction sequence 25
1. L-Glutamate <=> L-Glutamyl 5-phosphate. ATP + L-Glutamate <=> ADP + L-Glutamyl 5-phosphate (R00239, EC 2.7.2.11). Catalysed by glutamate 5-kinase: proB (KGP24_04545).
2. L-Glutamyl 5-phosphate <=> L-Glutamate 5-semialdehyde. L-Glutamate 5-semialdehyde + Orthophosphate + NADP+ <=> L-Glutamyl 5-phosphate + NADPH + H+ (R03313, EC 1.2.1.41). Catalysed by glutamate-5-semialdehyde dehydrogenase: proA (KGP24_04550).
3. L-Glutamate 5-semialdehyde <=> (S)-1-Pyrroline-5-carboxylate. L-Glutamate 5-semialdehyde <=> (S)-1-Pyrroline-5-carboxylate + H2O (R03314). Non-enzymatic.
4. (S)-1-Pyrroline-5-carboxylate <=> L-Proline. L-Proline + NADP+ <=> (S)-1-Pyrroline-5-carboxylate + NADPH + H+ (R01251, EC 1.5.1.2). Catalysed by pyrroline-5-carboxylate reductase: proC (KGP24_05060).

Reaction sequence 26
1. alpha-D-Glucose <=> alpha-D-Glucose 6-phosphate. ATP + alpha-D-Glucose <=> ADP + alpha-D-Glucose 6-phosphate (R01786, EC 2.7.1.2). Catalysed by glucokinase: glk (KGP24_16320).
2. alpha-D-Glucose 6-phosphate <=> D-Glucose 1-phosphate. D-Glucose 1-phosphate <=> alpha-D-Glucose 6-phosphate (R00959, EC 5.4.2.2). Catalysed by phosphoglucomutase: pgm (KGP24_06720).
3. D-Glucose 1-phosphate <=> UDP-glucose. UTP + D-Glucose 1-phosphate <=> Diphosphate + UDP-glucose (R00289, EC 2.7.7.9). Catalysed by UTP--glucose-1-phosphate uridylyltransferase: galU (KGP24_13255), galF (KGP24_15000).

Reaction sequence 27 (genes listed for only part of it)
1. UDP-glucose <=> UDP-glucuronate. UDP-glucose + H2O + 2 NAD+ <=> UDP-glucuronate + 2 NADH + 2 H+ (R00286, EC 1.1.1.22). Catalysed by UDPglucose 6-dehydrogenase: ugd (KGP24_14910).
2. UDP-glucuronate <=> UDP-L-Ara4O. Reaction R07658.
3. UDP-L-Ara4O <=> UDP-L-Ara4N. UDP-L-Ara4O + L-Glutamate <=> UDP-L-Ara4N + 2-Oxoglutarate (R07659, EC 2.6.1.87). Catalysed by UDP-4-amino-4-deoxy-L-arabinose-oxoglutarate aminotransferase: arnB (KGP24_21835).
4. UDP-L-Ara4N <=> UDP-L-Ara4FN. Reaction R07660.
5. UDP-L-Ara4FN <=> Undecaprenyl phosphate alpha-L-Ara4FN. UDP-L-Ara4FN + di-trans,poly-cis-Undecaprenyl phosphate <=> Undecaprenyl phosphate alpha-L-Ara4FN + UDP (R07661, EC 2.4.2.53). Catalysed by undecaprenyl-phosphate 4-deoxy-4-formamido-L-arabinose transferase: arnC (KGP24_21830).
6. Undecaprenyl phosphate alpha-L-Ara4FN <=> Undecaprenyl phosphate alpha-L-Ara4N. Reaction R07662.

Reaction sequence 28 (genes listed for only part of it)
1. L-Threonine <=> 2-Oxobutanoate. L-Threonine <=> 2-Oxobutanoate + Ammonia (R00996, EC 4.3.1.19). Catalysed by threonine dehydratase: tdcB (KGP24_20380), ilvA (KGP24_22435).
2. 2-Oxobutanoate <=> (S)-2-Aceto-2-hydroxybutanoate. Pyruvate + 2-Oxobutanoate <=> (S)-2-Aceto-2-hydroxybutanoate + CO2 (R08648, EC 2.2.1.6). Catalysed by acetolactate synthase I/II/III large subunit: ilvB, ilvI; acetolactate synthase I/III small subunit: ilvN; acetolactate synthase II small subunit: ilvM.
3. (S)-2-Aceto-2-hydroxybutanoate => (R)-3-Hydroxy-3-methyl-2-oxopentanoate. Reaction R05069.
4. (R)-3-Hydroxy-3-methyl-2-oxopentanoate => (R)-2,3-Dihydroxy-3-methylpentanoate. Reaction R05068.
5. (R)-2,3-Dihydroxy-3-methylpentanoate <=> (S)-3-Methyl-2-oxopentanoic acid. Reaction R05070.
6. (S)-3-Methyl-2-oxopentanoic acid <=> L-Isoleucine. L-Isoleucine + 2-Oxoglutarate <=> (S)-3-Methyl-2-oxopentanoic acid + L-Glutamate (R02199, EC 2.6.1.42). Catalysed by branched-chain amino acid aminotransferase: ilvE (KGP24_22445).

Reaction sequence 29
1. Carbamoyl phosphate + L-Ornithine <=> L-Citrulline. Carbamoyl phosphate + L-Ornithine <=> Orthophosphate + L-Citrulline (R01398, EC 2.1.3.3). Catalysed by ornithine carbamoyltransferase: argF (KGP24_02715), argF (KGP24_02735).
2. L-Citrulline + L-Aspartate <=> N-(L-Arginino)succinate. ATP + L-Citrulline + L-Aspartate <=> AMP + Diphosphate + N-(L-Arginino)succinate (R01954, EC 6.3.4.5). Catalysed by argininosuccinate synthase: argG (KGP24_20595).
3. N-(L-Arginino)succinate <=> L-Arginine + Fumarate. N-(L-Arginino)succinate <=> Fumarate + L-Arginine (R01086, EC 4.3.2.1). Catalysed by argininosuccinate lyase: argH (KGP24_22600).

Reaction sequence 30 (genes listed for only part of it)
1. IMP <=> N6-(1,2-Dicarboxyethyl)-AMP. Reaction R01135.
2. N6-(1,2-Dicarboxyethyl)-AMP <=> AMP. N6-(1,2-Dicarboxyethyl)-AMP <=> Fumarate + AMP (R01083, EC 4.3.2.2). Catalysed by adenylosuccinate lyase: purB.
3. AMP => ADP. Reaction R00127 or R00333.
4. ADP <=> ATP. ATP + NDP <=> ADP + Nucleoside triphosphate (R00331, EC 2.7.4.6). Catalysed by nucleoside-diphosphate kinase: ndk.

Reaction sequence 31 (genes listed for only part of it)
1. D-Ribulose 5-phosphate <=> D-Arabinose 5-phosphate. Reaction R01530.
2. D-Arabinose 5-phosphate <=> 3-Deoxy-D-manno-octulosonate 8-phosphate. Reaction R03254.
3. 3-Deoxy-D-manno-octulosonate 8-phosphate <=> 3-Deoxy-D-manno-octulosonate. 3-Deoxy-D-manno-octulosonate 8-phosphate + H2O <=> 3-Deoxy-D-manno-octulosonate + Orthophosphate (R03350, EC 3.1.3.45). Catalysed by 3-deoxy-D-manno-octulosonate 8-phosphate phosphatase (KDO 8-P phosphatase): kdsC (KGP24_20730).
4. 3-Deoxy-D-manno-octulosonate <=> CMP-3-deoxy-D-manno-octulosonate. CTP + 3-Deoxy-D-manno-octulosonate <=> Diphosphate + CMP-3-deoxy-D-manno-octulosonate (R03351, EC 2.7.7.38). Catalysed by 3-deoxy-manno-octulosonate cytidylyltransferase (CMP-KDO synthetase): kdsB (KGP24_07885).

Reaction sequence 32
1. L-Glutamate <=> gamma-L-Glutamyl-L-cysteine. ATP + L-Glutamate + L-Cysteine <=> ADP + Orthophosphate + gamma-L-Glutamyl-L-cysteine (R00894, EC 6.3.2.2). Catalysed by glutamate---cysteine ligase: gshA (KGP24_18060).
2. gamma-L-Glutamyl-L-cysteine <=> Glutathione. ATP + gamma-L-Glutamyl-L-cysteine + Glycine <=> ADP + Orthophosphate + Glutathione (R00497, EC 6.3.2.3). Catalysed by glutathione synthase: gshB (KGP24_19250).

Reaction sequence 33 (genes listed for only part of it)
1. Nitrate <=> Nitrite. Nitrite + Acceptor + H2O <=> Nitrate + Reduced acceptor (R00798, EC 1.7.99.-). Catalysed by nitrate reductase gamma subunit: narI (KGP24_13295). Alternatively: Nitrate + Hydroquinone <=> Nitrite + Quinone + H2O (R09497, EC 1.7.5.1). Catalysed by nitrate reductase gamma subunit: narI.
2. Nitrite <=> Ammonia. Reaction R00787 or R05712.

Reaction sequence 34
1. Acetyl-CoA <=> Acetyl phosphate. Acetyl-CoA + Orthophosphate <=> CoA + Acetyl phosphate (R00230, EC 2.3.1.8). Catalysed by phosphate acetyltransferase: pta (KGP24_16045).
2. Acetyl phosphate <=> Acetate. ATP + Acetate <=> ADP + Acetyl phosphate (R00315, EC 2.7.2.1). Catalysed by acetate kinase: ackA (KGP24_16040).

Reaction sequence 35 (genes listed for only part of it)
1. Phosphatidate <=> CDP-diacylglycerol. Reaction R01799.
2. CDP-diacylglycerol <=> Phosphatidylserine. CDP-diacylglycerol + L-Serine <=> CMP + Phosphatidylserine (R01800, EC 2.7.8.8). Catalysed by CDP-diacylglycerol---serine O-phosphatidyltransferase: pssA (KGP24_17140).
3. Phosphatidylserine <=> Phosphatidylethanolamine. Phosphatidylserine <=> Phosphatidylethanolamine + CO2 (R02055, EC 4.1.1.65). Catalysed by phosphatidylserine decarboxylase: psd (KGP24_02220).

Reaction sequence 36
1. L-Proline <=> (S)-1-Pyrroline-5-carboxylate. L-Proline + Quinone <=> (S)-1-Pyrroline-5-carboxylate + Hydroquinone (R01253, EC 1.5.5.2). Catalysed by RHH-type transcriptional regulator, proline utilization regulon repressor / proline dehydrogenase / delta 1-pyrroline-5-carboxylate dehydrogenase: putA (KGP24_08510).
2. (S)-1-Pyrroline-5-carboxylate <=> L-Glutamate 5-semialdehyde. L-Glutamate 5-semialdehyde <=> (S)-1-Pyrroline-5-carboxylate + H2O (R03314). Non-enzymatic.
3. L-Glutamate 5-semialdehyde <=> L-Glutamate. L-Glutamate 5-semialdehyde + NADP+ + H2O <=> L-Glutamate + NADPH + H+ (R13148, EC 1.2.1.88). Catalysed by RHH-type transcriptional regulator, proline utilization regulon repressor / proline dehydrogenase / delta 1-pyrroline-5-carboxylate dehydrogenase: putA.

Reaction sequence 37 (genes listed for only part of it)
1. D-Fructose 6-phosphate <=> D-Mannose 6-phosphate. Reaction R00772.
2. D-Mannose 6-phosphate <=> D-Mannose 1-phosphate (R01818, EC 5.4.2.8). Catalysed by phosphomannomutase: cpsG (KGP24_15030).
3. D-Mannose 1-phosphate <=> GDP-mannose. GTP + D-Mannose 1-phosphate <=> Diphosphate + GDP-mannose (R00885, EC 2.7.7.13). Catalysed by mannose-1-phosphate guanylyltransferase: cpsB (KGP24_15035).

Reaction sequence 38 (genes listed for only part of it)
1. L-Glutamate <=> L-Glutamyl-tRNA(Glu). tRNA(Glu) + L-Glutamate + ATP <=> L-Glutamyl-tRNA(Glu) + Diphosphate + AMP (R05578, EC 6.1.1.17). Catalysed by glutamyl-tRNA synthetase: gltX (KGP24_16380).
2. L-Glutamyl-tRNA(Glu) <=> (S)-4-Amino-5-oxopentanoate. L-Glutamyl-tRNA(Glu) + NADPH + H+ <=> (S)-4-Amino-5-oxopentanoate + tRNA(Glu) + NADP+ (R04109, EC 1.2.1.70). Catalysed by glutamyl-tRNA reductase: hemA (KGP24_13390).
3. (S)-4-Amino-5-oxopentanoate <=> 5-Aminolevulinate. Reaction R02272.
4. 5-Aminolevulinate <=> Porphobilinogen. 2 5-Aminolevulinate <=> Porphobilinogen + 2 H2O (R00036, EC 4.2.1.24). Catalysed by porphobilinogen synthase: hemB (KGP24_04980).
5. Porphobilinogen <=> Hydroxymethylbilane. 4 Porphobilinogen + H2O <=> Hydroxymethylbilane + 4 Ammonia (R00084, EC 2.5.1.61). Catalysed by hydroxymethylbilane synthase: hemC (KGP24_22290).
6. Hydroxymethylbilane <=> Uroporphyrinogen III. Hydroxymethylbilane <=> Uroporphyrinogen III + H2O (R03165, EC 4.2.1.75). Catalysed by uroporphyrinogen-III synthase: hemD (KGP24_22295).
7. Uroporphyrinogen III <=> Coproporphyrinogen III. Uroporphyrinogen III <=> Coproporphyrinogen III + 4 CO2 (R03197, EC 4.1.1.37). Catalysed by uroporphyrinogen decarboxylase: hemE (KGP24_01355).
8. Coproporphyrinogen III <=> Protoporphyrinogen IX. Coproporphyrinogen III + Oxygen <=> Protoporphyrinogen IX + 2 CO2 + 2 H2O (R03220, EC 1.3.3.3). Catalysed by coproporphyrinogen III oxidase: hemF (KGP24_16530). Alternatively: Coproporphyrinogen III + 2 S-Adenosyl-L-methionine <=> Protoporphyrinogen IX + 2 CO2 + 2 L-Methionine + 2 5'-Deoxyadenosine (R06895, EC 1.3.98.3). Catalysed by oxygen-independent coproporphyrinogen III oxidase: hemN (KGP24_22945).
9. Protoporphyrinogen IX <=> Protoporphyrin. Protoporphyrinogen IX + 3 Quinone <=> Protoporphyrin + 3 Hydroquinone (R09489, EC 1.3.5.3). Catalysed by menaquinone-dependent protoporphyrinogen oxidase: hemG (KGP24_22085).
10. Protoporphyrin <=> Heme. Reaction R00310.

Reaction sequence 39
1. ADP <=> dADP. dADP + Thioredoxin disulfide + H2O <=> Thioredoxin + ADP (R02017, EC 1.17.4.1). Catalysed by ribonucleoside-diphosphate reductase alpha chain: nrdA, nrdE.
2. dADP <=> dATP. ATP + dADP <=> ADP + dATP (R01137, EC 2.7.4.6). Catalysed by nucleoside-diphosphate kinase: ndk.
3. New starting compound: GDP <=> dGDP. dGDP + Thioredoxin disulfide + H2O <=> GDP + Thioredoxin (R02019, EC 1.17.4.1). Catalysed by ribonucleoside-diphosphate reductase alpha chain: nrdA, nrdE.
4. dGDP <=> dGTP. ATP + dGDP <=> ADP + dGTP (R01857, EC 2.7.4.6). Catalysed by nucleoside-diphosphate kinase: ndk.
5. New starting compound: CDP <=> dCDP. dCDP + Thioredoxin disulfide + H2O <=> Thioredoxin + CDP (R02024, EC 1.17.4.1). Catalysed by ribonucleoside-diphosphate reductase alpha chain: nrdA, nrdE.
6. dCDP <=> dCTP. ATP + dCDP <=> ADP + dCTP (R02326, EC 2.7.4.6). Catalysed by nucleoside-diphosphate kinase: ndk.
7. New starting compound: UDP <=> dUDP. Reaction R02018 (nrdA, nrdE), as in step 1 of reaction sequence 19.
8. dUDP <=> dUTP. Reaction R02331 (ndk), as in step 2 of reaction sequence 19.

Reaction sequence 40 (genes listed for only part of it)
1. alpha-D-Glucose <=> alpha-D-Glucose 6-phosphate. Reaction R01786 (glk), as in step 1 of reaction sequence 26.
2. alpha-D-Glucose 6-phosphate <=> D-Fructose 6-phosphate. Reaction R13199.
3. D-Fructose 6-phosphate <=> D-Fructose 1,6-bisphosphate. ATP + D-Fructose 6-phosphate <=> ADP + D-Fructose 1,6-bisphosphate (R00756, EC 2.7.1.11). Catalysed by 6-phosphofructokinase 1: pfkA (KGP24_22715).
4. D-Fructose 1,6-bisphosphate <=> Glycerone phosphate + D-Glyceraldehyde 3-phosphate. Reaction R01068 (fbaB), as in step 7 of reaction sequence 4.
5. Glycerone phosphate <=> D-Glyceraldehyde 3-phosphate. Reaction R01015 (tpiA), as in step 6 of reaction sequence 4.
6. D-Glyceraldehyde 3-phosphate <=> 3-Phospho-D-glyceroyl phosphate. Reaction R01061 (gapA, gap), as in step 5 of reaction sequence 4.
7. 3-Phospho-D-glyceroyl phosphate <=> 3-Phospho-D-glycerate. Reaction R01512 (pgk), as in step 4 of reaction sequence 4.
8. 3-Phospho-D-glycerate <=> 2-Phospho-D-glycerate. Reaction R01518 (gpmA, gpmB), as in step 3 of reaction sequence 4.
9. 2-Phospho-D-glycerate <=> Phosphoenolpyruvate. Reaction R00658.
10. Phosphoenolpyruvate <=> Pyruvate. ATP + Pyruvate <=> ADP + Phosphoenolpyruvate (R00200, EC 2.7.1.40). Catalysed by pyruvate kinase: pykF (KGP24_10390), pyk (KGP24_14010).

Reaction sequence 41 (genes listed for only part of it)
1. CO2 + D-Ribulose 1,5-bisphosphate <=> 3-Phospho-D-glycerate. Reaction R00024.
2. 3-Phospho-D-glycerate <=> 3-Phospho-D-glyceroyl phosphate. Reaction R01512 (pgk), as in step 4 of reaction sequence 4.
3. 3-Phospho-D-glyceroyl phosphate <=> D-Glyceraldehyde 3-phosphate. Reaction R01061 (gapA, gap), as in step 5 of reaction sequence 4.
4. D-Glyceraldehyde 3-phosphate <=> Glycerone phosphate. Reaction R01015 (tpiA), as in step 6 of reaction sequence 4.
5. D-Glyceraldehyde 3-phosphate + Glycerone phosphate <=> D-Fructose 1,6-bisphosphate. Reaction R01068 (fbaB), as in step 7 of reaction sequence 4.
6. D-Fructose 1,6-bisphosphate <=> D-Fructose 6-phosphate. Reaction R00762 (glpX, fbp), as in step 8 of reaction sequence 4.
7. D-Fructose 6-phosphate + D-Glyceraldehyde 3-phosphate <=> D-Erythrose 4-phosphate + D-Xylulose 5-phosphate. Reaction R01067.
8. D-Erythrose 4-phosphate + Glycerone phosphate <=> Sedoheptulose 1,7-bisphosphate. Sedoheptulose 1,7-bisphosphate <=> Glycerone phosphate + D-Erythrose 4-phosphate (R01829, EC 4.1.2.13). Catalysed by fructose-bisphosphate aldolase, class I: fbaB.
9. From the product of step 7: D-Erythrose 4-phosphate + D-Fructose 6-phosphate <=> Sedoheptulose 7-phosphate + D-Glyceraldehyde 3-phosphate. Sedoheptulose 7-phosphate + D-Glyceraldehyde 3-phosphate <=> D-Erythrose 4-phosphate + D-Fructose 6-phosphate (R08575, EC 2.2.1.2). Catalysed by transaldolase: tal (KGP24_03460), tal (KGP24_16540).
10. From the product of step 8: Sedoheptulose 1,7-bisphosphate <=> Sedoheptulose 7-phosphate. Reaction R01845.
11. Sedoheptulose 7-phosphate + D-Glyceraldehyde 3-phosphate <=> D-Ribose 5-phosphate + D-Xylulose 5-phosphate. Reaction R01641.
12. D-Ribose 5-phosphate <=> D-Ribulose 5-phosphate (R01056, EC 5.3.1.6). Catalysed by ribose 5-phosphate isomerase A: rpiA (KGP24_19070).
13. From the product of step 11: D-Xylulose 5-phosphate <=> D-Ribulose 5-phosphate. Reaction R01529.
14. D-Ribulose 5-phosphate <=> D-Ribulose 1,5-bisphosphate. Reaction R01523.

Reaction sequence 42 (genes listed for only part of it)
1. GTP <=> Formamidopyrimidine nucleoside triphosphate. Reaction R00428.
2. Formamidopyrimidine nucleoside triphosphate <=> 2,5-Diaminopyrimidine nucleoside triphosphate. Reaction R05046.
3. 2,5-Diaminopyrimidine nucleoside triphosphate <=> 2,5-Diamino-6-(5'-triphosphoryl-3',4'-trihydroxy-2'-oxopentyl)-amino-4-oxopyrimidine. Reaction R05048.
4. 2,5-Diamino-6-(5'-triphosphoryl-3',4'-trihydroxy-2'-oxopentyl)-amino-4-oxopyrimidine <=> 7,8-Dihydroneopterin 3'-triphosphate. Reaction R04639.
5. 7,8-Dihydroneopterin 3'-triphosphate <=> Dihydroneopterin phosphate. Reaction R04638.
6. Dihydroneopterin phosphate <=> 7,8-Dihydroneopterin. Reaction R04621.
Alternative to steps 5-6: 7,8-Dihydroneopterin 3'-triphosphate <=> 7,8-Dihydroneopterin. 7,8-Dihydroneopterin 3'-triphosphate + 3 H2O <=> 7,8-Dihydroneopterin + 3 Orthophosphate (R04620, EC 3.1.3.1). Catalysed by alkaline phosphatase: phoA (KGP24_05045).
7. 7,8-Dihydroneopterin <=> 6-(Hydroxymethyl)-7,8-dihydropterin. 7,8-Dihydroneopterin <=> Glycolaldehyde + 6-(Hydroxymethyl)-7,8-dihydropterin (R03504, EC 4.1.2.25). Catalysed by 7,8-dihydroneopterin aldolase/epimerase/oxygenase: folB (KGP24_19730).
8. 6-(Hydroxymethyl)-7,8-dihydropterin <=> 6-Hydroxymethyl-7,8-dihydropterin diphosphate. ATP + 6-(Hydroxymethyl)-7,8-dihydropterin <=> AMP + 6-Hydroxymethyl-7,8-dihydropterin diphosphate (R03503, EC 2.7.6.3). Catalysed by 2-amino-4-hydroxy-6-hydroxymethyldihydropteridine diphosphokinase: folK (KGP24_04045).
9. From the product of step 7: 6-(Hydroxymethyl)-7,8-dihydropterin <=> Dihydropteroate. 6-(Hydroxymethyl)-7,8-dihydropterin + 4-Aminobenzoate <=> Dihydropteroate + H2O (R03066, EC 2.5.1.15). Catalysed by dihydropteroate synthase: folP (KGP24_20615).
10. From the product of step 8: 6-Hydroxymethyl-7,8-dihydropterin diphosphate <=> Dihydropteroate. 6-Hydroxymethyl-7,8-dihydropterin diphosphate + 4-Aminobenzoate <=> Diphosphate + Dihydropteroate (R03067, EC 2.5.1.15). Catalysed by dihydropteroate synthase: folP.
11. Dihydropteroate <=> Dihydrofolate. Reaction R02237.
12. Dihydrofolate <=> Tetrahydrofolate. Tetrahydrofolate + NAD+ <=> Dihydrofolate + NADH + H+ (R00936, EC 1.5.1.3). Catalysed by dihydrofolate reductase: folA (KGP24_03600); dihydromonapterin reductase / dihydrofolate reductase: folM (KGP24_10760). Alternatively: Tetrahydrofolate + NADP+ <=> Dihydrofolate + NADPH + H+ (R00939, EC 1.5.1.3). Catalysed by dihydrofolate reductase: folA; dihydromonapterin reductase / dihydrofolate reductase: folM.

Reaction sequence 43 (genes listed for only part of it)
1. L-Aspartate <=> 4-Phospho-L-aspartate. Reaction R00480 (lysC, thrA), as in step 1 of reaction sequence 5.
2. 4-Phospho-L-aspartate <=> L-Aspartate 4-semialdehyde. Reaction R02291 (asd), as in step 2 of reaction sequence 5.
3. L-Aspartate 4-semialdehyde <=> L-Homoserine. L-Homoserine + NAD+ <=> L-Aspartate 4-semialdehyde + NADH + H+ (R01773, EC 1.1.1.3). Catalysed by bifunctional aspartokinase / homoserine dehydrogenase 1: thrA. Alternatively: L-Homoserine + NADP+ <=> L-Aspartate 4-semialdehyde + NADPH + H+ (R01775, EC 1.1.1.3). Catalysed by bifunctional aspartokinase / homoserine dehydrogenase 1: thrA.
4. L-Homoserine <=> O-Succinyl-L-homoserine. Reaction R01777.
5. O-Succinyl-L-homoserine <=> L-Cystathionine. O-Succinyl-L-homoserine + L-Cysteine <=> L-Cystathionine + Succinate (R03260, EC 2.5.1.48). Catalysed by cystathionine gamma-synthase: metB (KGP24_22610).

The pathway described above: Metabolic pathways - Enterobacter sp. JBIWA008
KEGG pathway env01100
